# Phosphatidylcholine Biosynthesis PC(14:0/20:2(11Z,14Z)) (SMP0069993, PW071009)

Organism: Mus musculus
Category: Metabolic
Propagated by homology from PW015101

## Description
Phosphatidylcholines (PC) are a class of phospholipids that incorporate a phosphocholine headgroup into a diacylglycerol backbone. They are the most abundant phospholipid in eukaryotic cell membranes and has both structural and signalling roles. In eukaryotes, there exist two phosphatidylcholine biosynthesis pathways: the Kennedy pathway and the methylation pathway. The Kennedy pathway begins with the direct phosphorylation of free choline into phosphocholine followed by conversion into CDP-choline and subsequently phosphatidylcholine. It is the major synthesis route in animals. The methylation pathway involves the 3 successive methylations of phosphatidylethanolamine to form phosphatidylcholine. The first reaction of the Kennedy pathway involves the cytosol-localized enzyme choline/ethanolamine kinase catalyzing the conversion of choline into phosphocholine. Second, choline-phosphate cytidylyltransferase, localized to the endoplasmic reticulum membrane, catalyzes the conversion of phosphocholine to CDP-choline. Last, choline/ethanolaminephosphotransferase catalyzes phosphatidylcholine biosynthesis from CDP-choline. It requires either magnesium or manganese ions as cofactors. A parallel Kennedy pathway forms phosphatidylethanolamine from ethanolamine - the only difference being a different enzyme, ethanolamine-phosphate cytidylyltransferase, catalyzing the second step. Phosphatidylethanolamine is also synthesized from phosphatidylserine in the mitochondrial membrane by phosphatidylserine decarboxylase. Phosphatidylethanolamine funnels into the methylation pathway in which phosphatidylethanolamine N-methyltransferase (PEMT) then catalyzes three sequential N-methylation steps to convert phosphatidylethanolamine to phosphatidylcholine. PEMT uses S-adenosyl-L-methionine as a methyl donor.

## Proteins
Choline-phosphate cytidylyltransferase A (Pcyt1a, P49586); Ethanolamine-phosphate cytidylyltransferase (Pcyt2, Q922E4); Choline kinase alpha (Chka, O54804); Choline/ethanolaminephosphotransferase 1 (Cept1, Q8BGS7); Phosphatidylethanolamine N-methyltransferase (Pemt, Q61907); Phosphatidylserine decarboxylase proenzyme, mitochondrial (Pisd, Q8BSF4)

## Metabolites
Adenosine diphosphate; Adenosine triphosphate; CDP-Choline; CDP-Ethanolamine; Carbon dioxide; Choline; Cytidine monophosphate; Cytidine triphosphate; DG(14:0/20:2(11Z,14Z)/0:0); Ethanolamine; Hydrogen Ion; O-Phosphoethanolamine; PC(14:0/20:2(11Z,14Z)); PE(14:0/20:2(11Z,14Z)); PE-NMe(14:0/20:2(11Z,14Z)); PE-NMe2(14:0/20:2(11Z,14Z)); PS(14:0/20:2(11Z,14Z)); Phosphorylcholine; Pyrophosphate; S-Adenosylhomocysteine; S-Adenosylmethionine

## Reactions and transport
1. Ethanolamine + Adenosine triphosphate => Adenosine diphosphate + Hydrogen Ion + O-Phosphoethanolamine; enzyme: Choline kinase alpha (Chka); EC 2.7.1.82
2. Cytidine triphosphate + O-Phosphoethanolamine => CDP-Ethanolamine + Pyrophosphate; enzyme: Ethanolamine-phosphate cytidylyltransferase (Pcyt2); EC 2.7.7.14
3. CDP-Ethanolamine + DG(14:0/20:2(11Z,14Z)/0:0) => Cytidine monophosphate + PE(14:0/20:2(11Z,14Z)); enzyme: Choline/ethanolaminephosphotransferase 1 (Cept1)
4. Transport: PE(14:0/20:2(11Z,14Z)) [Endoplasmic Reticulum Membrane] => PE(14:0/20:2(11Z,14Z)) [Mitochondrial membrane]
5. Transport: PE(14:0/20:2(11Z,14Z)) [Mitochondrial Inner Membrane] => PE(14:0/20:2(11Z,14Z)) [Mitochondrial membrane]
6. PE(14:0/20:2(11Z,14Z)) + S-Adenosylmethionine => S-Adenosylhomocysteine + PE-NMe(14:0/20:2(11Z,14Z)); enzyme: Phosphatidylethanolamine N-methyltransferase (Pemt)
7. PE-NMe(14:0/20:2(11Z,14Z)) + S-Adenosylmethionine => S-Adenosylhomocysteine + PE-NMe2(14:0/20:2(11Z,14Z)); enzyme: Phosphatidylethanolamine N-methyltransferase (Pemt); EC 2.1.1.71
8. PE-NMe2(14:0/20:2(11Z,14Z)) + S-Adenosylmethionine => S-Adenosylhomocysteine + PC(14:0/20:2(11Z,14Z)); enzyme: Phosphatidylethanolamine N-methyltransferase (Pemt); EC 2.1.1.71
9. Transport: PC(14:0/20:2(11Z,14Z)) [Endoplasmic Reticulum Membrane] => PC(14:0/20:2(11Z,14Z)) [Mitochondrial membrane]
10. Choline + Adenosine triphosphate => Adenosine diphosphate + Phosphorylcholine; enzyme: Choline kinase alpha (Chka)
11. Cytidine triphosphate + Phosphorylcholine => CDP-Choline + Pyrophosphate; enzyme: Choline-phosphate cytidylyltransferase A (Pcyt1a); EC 2.7.7.15
12. CDP-Choline + DG(14:0/20:2(11Z,14Z)/0:0) => Cytidine monophosphate + Hydrogen Ion + PC(14:0/20:2(11Z,14Z)); enzyme: Choline/ethanolaminephosphotransferase 1 (Cept1)
13. PS(14:0/20:2(11Z,14Z)) => PE(14:0/20:2(11Z,14Z)) + Carbon dioxide; enzyme: Phosphatidylserine decarboxylase proenzyme, mitochondrial (Pisd)